AGORA2 Staphylococcus epidermidis VCU105: Vitamin B6 metabolism
Organism: Staphylococcus epidermidis VCU105
8 reactions and 11 genes.

1. 2-(Acetamidomethylene)succinate amidohydrolase (deaminating,decarboxylating) (2ACAMSUCCAH)
   2-(Acetamidomethylene)succinate + 2 H2O + H+ -> Acetate + CO2 + Ammonium + Succinic semialdehyde  (cytosol)
   Genes: EQW00_RS07275 [WP_001832789.1]

2. 4-Hydroxy-L-threonine synthase (4HTHRS), EC 4.2.3.1
   H2O + O-Phospho-4-hydroxy-L-threonine -> 4-Hydroxy-L-threonine + phosphate  (cytosol)
   Genes: SEVCU105_RS09070 or WP_001829478.1

3. Erythrose 4-phosphate dehydrogenase (E4PD), EC 1.2.1.72
   D-Erythrose 4-phosphate + H2O + NAD+ <-> 4-Phospho-D-erythronate + 2 H+ + NADH  (cytosol)
   Genes: 904328.3.1366.peg

4. Erythronate 4-phosphate (4per) dehydrogenase (PERD), EC 1.1.1.290
   4-Phospho-D-erythronate + NAD+ <-> H+ + NADH + 2-Oxo-3-hydroxy-4-phosphobutanoate  (cytosol)
   Genes: 904328.3.568_4.peg or 904328.3.972_4.peg

5. Pyridoxine biosynthesis glutamine amidotransferase (PLPS), EC 2.4.2.-
   Glyceraldehyde 3-phosphate + L-glutamine + D-ribulose 5-phosphate(2-) -> L-glutamate + 3 H2O + H+ + phosphate + Pyridoxal 5-phosphate  (cytosol)
   Genes: SEVCU105_RS04655 or SEVCU105_RS04660

6. Pyridoxamine Kinase (PYDAMK), EC 2.7.1.35
   ATP + Pyridoxamine -> ADP + H+ + Pyridoxamine 5-phosphate  (cytosol)
   Genes: SEVCU105_RS09075 or WP_001829500.1

7. Pyridoxal Kinase (PYDXK), EC 2.7.1.35
   ATP + Pyridoxal -> ADP + H+ + Pyridoxal 5-phosphate  (cytosol)
   Genes: 904328.3.1607_12.peg

8. Pyridoxine Kinase (PYDXNK), EC 2.7.1.35
   ATP + Pyridoxine -> ADP + H+ + Pyridoxine 5-phosphate  (cytosol)
   Genes: SEVCU105_RS09075 or WP_001829500.1

Genes: EQW00_RS07275, SEVCU105_RS09070, WP_001829478.1, 904328.3.1366.peg, 904328.3.568_4.peg, 904328.3.972_4.peg, SEVCU105_RS04655, SEVCU105_RS04660, SEVCU105_RS09075, WP_001829500.1, 904328.3.1607_12.peg